A KEGG organism pathway
Organism: Flavobacterium sp. YJ01 (Prokaryotes > Bacteria > Bacteroidota > Flavobacterium)
The steps and any description are KEGG's general ones. This genome's genes are matched to them by orthology.
Only part of this genome's gene assignments is listed here.

Reactions:
- 3-Oxopalmitoyl-CoA <=> Tetradecanoyl-CoA + Acetyl-CoA. Tetradecanoyl-CoA + Acetyl-CoA <=> CoA + 3-Oxopalmitoyl-CoA (R03991, EC 2.3.1.16). Catalysed by acetyl-CoA acyltransferase: P0R33_19345.
- 3-Oxotetradecanoyl-CoA <=> Lauroyl-CoA + Acetyl-CoA. Lauroyl-CoA + Acetyl-CoA <=> CoA + 3-Oxotetradecanoyl-CoA (R03858, EC 2.3.1.16). Catalysed by acetyl-CoA acyltransferase: P0R33_19345.
- 3-Oxododecanoyl-CoA <=> Decanoyl-CoA + Acetyl-CoA. Decanoyl-CoA + Acetyl-CoA <=> CoA + 3-Oxododecanoyl-CoA (R04742, EC 2.3.1.16). Catalysed by acetyl-CoA acyltransferase: P0R33_19345.
- 3-Oxodecanoyl-CoA <=> Octanoyl-CoA + Acetyl-CoA. Octanoyl-CoA + Acetyl-CoA <=> CoA + 3-Oxodecanoyl-CoA (R03778, EC 2.3.1.16). Catalysed by acetyl-CoA acyltransferase: P0R33_19345.
- 3-Oxooctanoyl-CoA <=> Hexanoyl-CoA + Acetyl-CoA. Hexanoyl-CoA + Acetyl-CoA <=> CoA + 3-Oxooctanoyl-CoA (R04747, EC 2.3.1.16). Catalysed by acetyl-CoA acyltransferase: P0R33_19345.
- 3-Oxohexanoyl-CoA <=> Butanoyl-CoA + Acetyl-CoA. Acetyl-CoA + Butanoyl-CoA <=> CoA + 3-Oxohexanoyl-CoA (R01177, EC 2.3.1.16). Catalysed by acetyl-CoA acyltransferase: P0R33_19345.
- Acetoacetyl-CoA <=> Acetyl-CoA. 2 Acetyl-CoA <=> CoA + Acetoacetyl-CoA (R00238, EC 2.3.1.16). Catalysed by acetyl-CoA acyltransferase: P0R33_19345.

Name of this pathway: Fatty acid degradation - Flavobacterium sp. YJ01
KEGG pathway fly00071
Class: Metabolism > Lipid metabolism
